A KEGG organism pathway
Organism: Streptomyces paludis (Prokaryotes > Bacteria > Actinomycetota > Streptomyces)
Genes are placed on KEGG's reference pathway by orthology. The organism may not use every step.
Only part of this genome's gene assignments is listed here.

## Reaction sequence 1
1. Sulfate => Adenylyl sulfate. ATP + Sulfate <=> Diphosphate + Adenylyl sulfate (R00529, EC 2.7.7.4). Catalysed by sulfate adenylyltransferase subunit 1: DVK44_28700; sulfate adenylyltransferase subunit 2: DVK44_28705.
2. Adenylyl sulfate => 3'-Phosphoadenylyl sulfate. ATP + Adenylyl sulfate <=> ADP + 3'-Phosphoadenylyl sulfate (R00509, EC 2.7.1.25). Catalysed by adenylylsulfate kinase: cysC (DVK44_28710).
3. 3'-Phosphoadenylyl sulfate => Sulfite. Thioredoxin + 3'-Phosphoadenylyl sulfate <=> Thioredoxin disulfide + Sulfite + Adenosine 3',5'-bisphosphate (R02021, EC 1.8.4.8). Catalysed by phosphoadenosine phosphosulfate reductase: DVK44_28715.
4. Sulfite => Hydrogen sulfide. Hydrogen sulfide + 3 NADP+ + 3 H2O <=> Sulfite + 3 NADPH + 3 H+ (R00858, EC 1.8.1.2). Catalysed by sulfite reductase (NADPH) flavoprotein alpha-component: DVK44_33005, DVK44_34430. Alternatively: Hydrogen sulfide + 6 Oxidized ferredoxin + 3 H2O <=> Sulfite + 6 Reduced ferredoxin + 6 H+ (R00859, EC 1.8.7.1). Catalysed by sulfite reductase (ferredoxin): DVK44_28720.

## Further reactions
Hydrogen sulfide => L-Cysteine. O-Acetyl-L-serine + Hydrogen sulfide <=> L-Cysteine + Acetate (R00897, EC 2.5.1.47). Catalysed by cysteine synthase: DVK44_01235.

## Other genes on the map
DVK44_21405: DoxX family protein [K16937; EC 1.8.5.2]

Name of this pathway: Sulfur cycle - Streptomyces paludis
KEGG pathway spad01320
Class: Pathway map

## Modules complete in this genome
Assimilatory sulfate reduction, sulfate => H2S (M00176)
